Nitrogen cycle - Vibrio vulnificus 93U204
KEGG pathway vvl01310
Organism: Vibrio vulnificus 93U204 (Prokaryotes > Bacteria > other Gammaproteobacteria > Vibrio)
Projected from a reference pathway through KEGG orthologs, so not all of it need apply to this organism.
Class: Pathway map

This map is essentially the same as map00910 Nitrogen metabolism, but an emphasis here is how chemical compounds are transformed as a biogeochemical cycle and how different microorganisms are involved in specific transformation processes represented by KEGG module M numbers. They include: nitrogen fixation of converting atmospheric nitrogen to ammonia by diazotrophs, such as Rhizobium and Klebsiella, nitrification or oxidation of ammonia to nitrite and nitrate by denitrifying bacteria, such as Nitrosospira, denitrification or reduction of nitrate ultimately to molecular nitrogen by denitrifying bacteria, such as Pseudomonas, dissimilatory nitrate reduction from nitrate to ammonia by many bacteria including Enterobacteria, and annamox or anaerobic ammonium oxidation for conversion of nitrite and ammonium ion directly to molecular nitrogen by certain Planctomycetota. In the nitrogen cycle, eukaryotes are involved only in the energy-consuming assimilatory nitrate reduction. More details of organism groups responsible for each transformation step can be viewed from Taxonomy mapping.

## Dissimilatory nitrate reduction, nitrate => ammonia (module M00530, complete in this genome)
(1) Nitrate => Nitrite. Nitrite + Acceptor + H2O <=> Nitrate + Reduced acceptor (R00798, EC 1.7.99.-). Catalysed by assimilatory nitrate reductase catalytic subunit: VV93_v1c38950; nitrate reductase (cytochrome): napA (VV93_v1c41190); nitrate reductase (cytochrome), electron transfer subunit: napB (VV93_v1c41200). Alternatively: 2 Ferrocytochrome + Nitrate <=> 2 Ferricytochrome + Nitrite + H2O (R03071, EC 1.9.6.1). Catalysed by nitrate reductase (cytochrome): napA.
(2) Nitrite => Ammonia. Ammonia + 3 NAD+ + 2 H2O <=> Nitrite + 3 NADH + 3 H+ (R00787, EC 1.7.1.15). Catalysed by nitrite reductase (NADH) large subunit: nirB (VV93_v1c38690), nirB (VV93_v1c38870); nitrite reductase (NADH) small subunit: nirD (VV93_v1c38680), VV93_v1c38860. Alternatively: Ammonia + 2 H2O + 6 Ferricytochrome c <=> Nitrite + 6 Ferrocytochrome c + 6 H+ (R05712, EC 1.7.2.2). Catalysed by nitrite reductase (cytochrome c-552): nrfA (VV93_v1c11690).

## Modules complete in this genome
Dissimilatory nitrate reduction, nitrate => ammonia (M00530)
